Microbial metabolism in diverse environments - Micromonospora sagamiensis (part 1 of 2)
KEGG pathway msag01120
Organism: Micromonospora sagamiensis (Prokaryotes > Bacteria > Actinomycetota > Micromonospora)
Genes are placed on KEGG's reference pathway by orthology. The organism may not use every step.
Class: Pathway map

Pentose phosphate pathway (Pentose phosphate cycle) (module M00004, complete in this genome)
Step 1: beta-D-Glucose 6-phosphate <=> D-Glucono-1,5-lactone 6-phosphate. beta-D-Glucose 6-phosphate + NADP+ <=> D-Glucono-1,5-lactone 6-phosphate + NADPH + H+ (R02736, EC 1.1.1.363, 1.1.1.49). Catalysed by glucose-6-phosphate 1-dehydrogenase: zwf (GCM10017556_05480). Alternatively: beta-D-Glucose 6-phosphate + NAD+ <=> D-Glucono-1,5-lactone 6-phosphate + NADH + H+ (R10907, EC 1.1.1.363). Catalysed by glucose-6-phosphate 1-dehydrogenase: zwf.
Step 2: D-Glucono-1,5-lactone 6-phosphate <=> 6-Phospho-D-gluconate. D-Glucono-1,5-lactone 6-phosphate + H2O <=> 6-Phospho-D-gluconate (R02035, EC 3.1.1.31). Catalysed by 6-phosphogluconolactonase: pgl (GCM10017556_05500); 6-phosphogluconolactonase: GCM10017556_13280.
Step 3: 6-Phospho-D-gluconate <=> D-Ribulose 5-phosphate. 6-Phospho-D-gluconate + NADP+ <=> D-Ribulose 5-phosphate + CO2 + NADPH + H+ (R01528, EC 1.1.1.44). Catalysed by 6-phosphogluconate dehydrogenase: GCM10017556_26160. Alternatively: 6-Phospho-D-gluconate + NAD+ <=> D-Ribulose 5-phosphate + CO2 + NADH + H+ (R10221, EC 1.1.1.343). Catalysed by 6-phosphogluconate dehydrogenase: GCM10017556_26160.
Step 4: D-Ribulose 5-phosphate <=> D-Xylulose 5-phosphate (R01529, EC 5.1.3.1). Catalysed by ribulose-phosphate 3-epimerase: rpe (GCM10017556_47060).
Step 5: From the product of step 3: D-Ribulose 5-phosphate <=> D-Ribose 5-phosphate. D-Ribose 5-phosphate <=> D-Ribulose 5-phosphate (R01056, EC 5.3.1.6). Catalysed by ribose 5-phosphate isomerase B: GCM10017556_12230.
Step 6: D-Ribose 5-phosphate + D-Xylulose 5-phosphate <=> Sedoheptulose 7-phosphate + D-Glyceraldehyde 3-phosphate. Sedoheptulose 7-phosphate + D-Glyceraldehyde 3-phosphate <=> D-Ribose 5-phosphate + D-Xylulose 5-phosphate (R01641, EC 2.2.1.1). Catalysed by transketolase: tktA (GCM10017556_05450), GCM10017556_24780, GCM10017556_24790.
Step 7: Sedoheptulose 7-phosphate + D-Glyceraldehyde 3-phosphate <=> D-Erythrose 4-phosphate + D-Fructose 6-phosphate (R08575, EC 2.2.1.2). Catalysed by transaldolase: talA (GCM10017556_05460).
Step 8: D-Erythrose 4-phosphate + D-Xylulose 5-phosphate <=> D-Fructose 6-phosphate + D-Glyceraldehyde 3-phosphate. D-Fructose 6-phosphate + D-Glyceraldehyde 3-phosphate <=> D-Erythrose 4-phosphate + D-Xylulose 5-phosphate (R01067, EC 2.2.1.1). Catalysed by transketolase: tktA, GCM10017556_24780, GCM10017556_24790.
Step 9: D-Fructose 6-phosphate <=> alpha-D-Glucose 6-phosphate. alpha-D-Glucose 6-phosphate <=> D-Fructose 6-phosphate (R13199, EC 5.3.1.9). Catalysed by glucose-6-phosphate isomerase: pgi (GCM10017556_05470); glucose-6-phosphate isomerase, archaeal: pgiA (GCM10017556_04460); glucose/mannose-6-phosphate isomerase: GCM10017556_35500.
Step 10: alpha-D-Glucose 6-phosphate <=> beta-D-Glucose 6-phosphate (R02739, EC 5.3.1.9). Catalysed by glucose-6-phosphate isomerase: pgi; glucose-6-phosphate isomerase, archaeal: pgiA; glucose/mannose-6-phosphate isomerase: GCM10017556_35500.

Dissimilatory nitrate reduction, nitrate => ammonia (module M00530, complete in this genome)
Step 1: Nitrate <=> Nitrite. Nitrite + Acceptor + H2O <=> Nitrate + Reduced acceptor (R00798, EC 1.7.99.-). Catalysed by assimilatory nitrate reductase electron transfer subunit: nasC (GCM10017556_17170); nitrate reductase / nitrite oxidoreductase, alpha subunit: GCM10017556_23230; nitrate reductase / nitrite oxidoreductase, beta subunit: narH (GCM10017556_23220); assimilatory nitrate reductase catalytic subunit: nasA (GCM10017556_17160); nitrate reductase gamma subunit: narI (GCM10017556_23200). Alternatively: Nitrate + Hydroquinone <=> Nitrite + Quinone + H2O (R09497, EC 1.7.5.1). Catalysed by nitrate reductase / nitrite oxidoreductase, alpha subunit: GCM10017556_23230; nitrate reductase / nitrite oxidoreductase, beta subunit: narH; nitrate reductase gamma subunit: narI.
Step 2: Nitrite <=> Ammonia. Ammonia + 3 NAD+ + 2 H2O <=> Nitrite + 3 NADH + 3 H+ (R00787, EC 1.7.1.15). Catalysed by nitrite reductase (NADH) large subunit: nasB (GCM10017556_17180); nitrite reductase (NADH) small subunit: GCM10017556_17190.

Phosphate acetyltransferase-acetate kinase pathway, acetyl-CoA => acetate (module M00579, complete in this genome)
Step 1: Acetyl-CoA <=> Acetyl phosphate. Acetyl-CoA + Orthophosphate <=> CoA + Acetyl phosphate (R00230, EC 2.3.1.8). Catalysed by phosphate acetyltransferase: pta (GCM10017556_14830).
Step 2: Acetyl phosphate <=> Acetate. ATP + Acetate <=> ADP + Acetyl phosphate (R00315, EC 2.7.2.1). Catalysed by acetate kinase: ackA (GCM10017556_14840).

CAM (Crassulacean acid metabolism), dark (module M00168, complete in this genome)
Step 1: Phosphoenolpyruvate + CO2 <=> Oxaloacetate. Orthophosphate + Oxaloacetate <=> H2O + Phosphoenolpyruvate + CO2 (R00345, EC 4.1.1.31). Catalysed by phosphoenolpyruvate carboxylase: ppc (GCM10017556_34230).
Step 2: Oxaloacetate <=> (S)-Malate. (S)-Malate + NAD+ <=> Oxaloacetate + NADH + H+ (R00342, EC 1.1.1.37). Catalysed by malate dehydrogenase: mdh (GCM10017556_16440).

Reductive citrate cycle (Arnon-Buchanan cycle) (module M00173, partly present)
Step 1: Acetyl-CoA <=> Pyruvate. 2 Reduced ferredoxin + Acetyl-CoA + CO2 + 2 H+ <=> 2 Oxidized ferredoxin + Pyruvate + CoA (R01196, EC 1.2.7.11). Catalysed by 2-oxoglutarate/2-oxoacid ferredoxin oxidoreductase subunit alpha: GCM10017556_31910; 2-oxoglutarate/2-oxoacid ferredoxin oxidoreductase subunit beta: GCM10017556_31900.
Step 2: Pyruvate <=> Phosphoenolpyruvate. ATP + Pyruvate + Orthophosphate <=> AMP + Phosphoenolpyruvate + Diphosphate (R00206, EC 2.7.9.1). Catalysed by pyruvate, orthophosphate dikinase: GCM10017556_10660, GCM10017556_23360.
Step 3: Phosphoenolpyruvate <=> Oxaloacetate. Reaction R00345 (ppc), as in step 1 of module M00168.
Step 4: Oxaloacetate <=> (S)-Malate. Reaction R00342 (mdh), as in step 2 of module M00168.
Step 5: (S)-Malate <=> Fumarate. (S)-Malate <=> Fumarate + H2O (R01082, EC 4.2.1.2). Catalysed by fumarate hydratase, class I: GCM10017556_20670; fumarate hydratase, class II: fumC (GCM10017556_20640).
Step 6: Fumarate <=> Succinate. Quinone + Succinate <=> Hydroquinone + Fumarate (R02164, EC 1.3.5.1). Catalysed by succinate dehydrogenase flavoprotein subunit: sdhA (GCM10017556_15860), sdhA (GCM10017556_44300); succinate dehydrogenase iron-sulfur subunit: GCM10017556_15870, sdhB (GCM10017556_44290); succinate dehydrogenase cytochrome b subunit: sdhC (GCM10017556_44310).
Step 7: Succinate <=> Succinyl-CoA. ATP + Succinate + CoA <=> ADP + Orthophosphate + Succinyl-CoA (R00405, EC 6.2.1.5). Catalysed by succinyl-CoA synthetase alpha subunit: GCM10017556_16510; succinyl-CoA synthetase beta subunit: sucC1 (GCM10017556_16520).
Step 8: Succinyl-CoA <=> 2-Oxoglutarate. 2 Reduced ferredoxin + Succinyl-CoA + CO2 + 2 H+ <=> 2 Oxidized ferredoxin + 2-Oxoglutarate + CoA (R01197, EC 1.2.7.11, 1.2.7.3). Catalysed by 2-oxoglutarate/2-oxoacid ferredoxin oxidoreductase subunit alpha: GCM10017556_31910; 2-oxoglutarate/2-oxoacid ferredoxin oxidoreductase subunit beta: GCM10017556_31900.
Step 9: 2-Oxoglutarate <=> Isocitrate. Isocitrate + NADP+ <=> 2-Oxoglutarate + CO2 + NADPH + H+ (R00267, EC 1.1.1.42). Catalysed by isocitrate dehydrogenase: icd (GCM10017556_16430).
Step 10: Isocitrate <=> cis-Aconitate. Isocitrate <=> cis-Aconitate + H2O (R01900, EC 4.2.1.3). Catalysed by aconitate hydratase A / 2-methylisocitrate dehydratase: GCM10017556_04900.
Step 11: cis-Aconitate <=> Citrate. Citrate <=> cis-Aconitate + H2O (R01325, EC 4.2.1.3). Catalysed by aconitate hydratase A / 2-methylisocitrate dehydratase: GCM10017556_04900.
Step 12: Citrate <=> (3S)-Citryl-CoA. Reaction R01322. No gene is listed for this step.
Step 13: (3S)-Citryl-CoA <=> Oxaloacetate + Acetyl-CoA. Reaction R00354. No gene is listed for this step.

Reductive pentose phosphate cycle (Calvin cycle) (module M00165, partly present)
Step 1: CO2 + D-Ribulose 1,5-bisphosphate <=> 3-Phospho-D-glycerate. Reaction R00024. No gene is listed for this step.
Step 2: 3-Phospho-D-glycerate <=> 3-Phospho-D-glyceroyl phosphate. ATP + 3-Phospho-D-glycerate <=> ADP + 3-Phospho-D-glyceroyl phosphate (R01512, EC 2.7.2.3). Catalysed by phosphoglycerate kinase: pgk (GCM10017556_05530).
Step 3: 3-Phospho-D-glyceroyl phosphate <=> D-Glyceraldehyde 3-phosphate. D-Glyceraldehyde 3-phosphate + Orthophosphate + NAD+ <=> 3-Phospho-D-glyceroyl phosphate + NADH + H+ (R01061, EC 1.2.1.12). Catalysed by glyceraldehyde 3-phosphate dehydrogenase (phosphorylating): gapA (GCM10017556_05540).
Step 4: D-Glyceraldehyde 3-phosphate <=> Glycerone phosphate (R01015, EC 5.3.1.1). Catalysed by triosephosphate isomerase (TIM): tpiA (GCM10017556_05520).
Step 5: D-Glyceraldehyde 3-phosphate + Glycerone phosphate <=> D-Fructose 1,6-bisphosphate. D-Fructose 1,6-bisphosphate <=> Glycerone phosphate + D-Glyceraldehyde 3-phosphate (R01068, EC 4.1.2.13). Catalysed by fructose-bisphosphate aldolase, class II: fbaA (GCM10017556_04400), fba (GCM10017556_27540).
Step 6: D-Fructose 1,6-bisphosphate <=> D-Fructose 6-phosphate. D-Fructose 1,6-bisphosphate + H2O <=> D-Fructose 6-phosphate + Orthophosphate (R00762, EC 3.1.3.11). Catalysed by fructose-1,6-bisphosphatase II: glpX (GCM10017556_34130).
Step 7: D-Fructose 6-phosphate + D-Glyceraldehyde 3-phosphate <=> D-Erythrose 4-phosphate + D-Xylulose 5-phosphate. Reaction R01067 (tktA, GCM10017556_24780, GCM10017556_24790), as in step 8 of module M00004.
Step 8: D-Erythrose 4-phosphate + Glycerone phosphate <=> Sedoheptulose 1,7-bisphosphate. Sedoheptulose 1,7-bisphosphate <=> Glycerone phosphate + D-Erythrose 4-phosphate (R01829, EC 4.1.2.13). Catalysed by fructose-bisphosphate aldolase, class II: fbaA, fba.
Step 9: From the product of step 7: D-Erythrose 4-phosphate + D-Fructose 6-phosphate <=> Sedoheptulose 7-phosphate + D-Glyceraldehyde 3-phosphate. Reaction R08575 (talA), as in step 7 of module M00004.
Step 10: From the product of step 8: Sedoheptulose 1,7-bisphosphate <=> Sedoheptulose 7-phosphate. Reaction R01845. No gene is listed for this step.
Step 11: Sedoheptulose 7-phosphate + D-Glyceraldehyde 3-phosphate <=> D-Ribose 5-phosphate + D-Xylulose 5-phosphate. Reaction R01641 (tktA, GCM10017556_24780, GCM10017556_24790), as in step 6 of module M00004.
Step 12: D-Ribose 5-phosphate <=> D-Ribulose 5-phosphate. Reaction R01056 (GCM10017556_12230), as in step 5 of module M00004.
Step 13: From the product of step 11: D-Xylulose 5-phosphate <=> D-Ribulose 5-phosphate. Reaction R01529 (rpe), as in step 4 of module M00004.
Step 14: D-Ribulose 5-phosphate <=> D-Ribulose 1,5-bisphosphate. Reaction R01523. No gene is listed for this step.

F420 biosynthesis, archaea (module M00378, partly present)
Step 1: 5-Amino-6-(1-D-ribitylamino)uracil <=> 5-Amino-5-(4-hydroxybenzyl)-6-(D-ribitylimino)-5,6-dihydrouracil. 5-Amino-6-(1-D-ribitylamino)uracil + L-Tyrosine + S-Adenosyl-L-methionine <=> 5-Amino-5-(4-hydroxybenzyl)-6-(D-ribitylimino)-5,6-dihydrouracil + Iminoglycine + L-Methionine + 5'-Deoxyadenosine (R12161, EC 2.5.1.147). Catalysed by FO synthase: fbiC (GCM10017556_35230).
Step 2: 5-Amino-5-(4-hydroxybenzyl)-6-(D-ribitylimino)-5,6-dihydrouracil <=> 7,8-Didemethyl-8-hydroxy-5-deazariboflavin. 5-Amino-5-(4-hydroxybenzyl)-6-(D-ribitylimino)-5,6-dihydrouracil + S-Adenosyl-L-methionine <=> 7,8-Didemethyl-8-hydroxy-5-deazariboflavin + Ammonia + L-Methionine + 5'-Deoxyadenosine (R12162, EC 4.3.1.32). Catalysed by FO synthase: fbiC.
Step 3: New starting compound: (2S)-2-Phospholactate <=> (2S)-Lactyl-2-diphospho-5'-guanosine. (2S)-2-Phospholactate + GTP <=> (2S)-Lactyl-2-diphospho-5'-guanosine + Diphosphate (R09397, EC 2.7.7.68). Catalysed by 2-phospho-L-lactate/phosphoenolpyruvate guanylyltransferase: cofC (GCM10017556_39150).
Step 4: (2S)-Lactyl-2-diphospho-5'-guanosine + 7,8-Didemethyl-8-hydroxy-5-deazariboflavin <=> Coenzyme F420-0. 7,8-Didemethyl-8-hydroxy-5-deazariboflavin + (2S)-Lactyl-2-diphospho-5'-guanosine <=> Coenzyme F420-0 + GMP (R09398, EC 2.7.8.28). Catalysed by LPPG:FO 2-phospho-L-lactate transferase: cofD (GCM10017556_35210).
Step 5: Coenzyme F420-0 <=> Coenzyme F420-1. Coenzyme F420-0 + GTP + L-Glutamate <=> Coenzyme F420-1 + GDP + Orthophosphate (R09399, EC 6.3.2.31). Catalysed by coenzyme F420-0:L-glutamate ligase / coenzyme F420-1:gamma-L-glutamate ligase: fbiB (GCM10017556_35200).
Step 6: Coenzyme F420-1 <=> Coenzyme F420. Coenzyme F420-1 + GTP + L-Glutamate <=> Coenzyme F420 + GDP + Orthophosphate (R09400, EC 6.3.2.34). Catalysed by coenzyme F420-0:L-glutamate ligase / coenzyme F420-1:gamma-L-glutamate ligase: fbiB.

Phenylacetate degradation, phenylaxetate => acetyl-CoA/succinyl-CoA (module M00878, partly present)
Step 1: Phenylacetic acid <=> Phenylacetyl-CoA. Reaction R02539. No gene is listed for this step.
Step 2: Phenylacetyl-CoA <=> 2-(1,2-Epoxy-1,2-dihydrophenyl)acetyl-CoA. Phenylacetyl-CoA + Oxygen + NADPH + H+ <=> 2-(1,2-Epoxy-1,2-dihydrophenyl)acetyl-CoA + H2O + NADP+ (R09838, EC 1.14.13.149). Catalysed by ring-1,2-phenylacetyl-CoA epoxidase subunit PaaA: paaA (GCM10017556_29460); ring-1,2-phenylacetyl-CoA epoxidase subunit PaaB: paaB (GCM10017556_29470); ring-1,2-phenylacetyl-CoA epoxidase subunit PaaC: paaI (GCM10017556_29480); ring-1,2-phenylacetyl-CoA epoxidase subunit PaaD: paaD (GCM10017556_29490); ring-1,2-phenylacetyl-CoA epoxidase subunit PaaE: GCM10017556_29500.
Step 3: 2-(1,2-Epoxy-1,2-dihydrophenyl)acetyl-CoA <=> 2-Oxepin-2(3H)-ylideneacetyl-CoA (R09837, EC 5.3.3.18). Catalysed by 2-(1,2-epoxy-1,2-dihydrophenyl)acetyl-CoA isomerase: paaG (GCM10017556_32000).
Step 4: 2-Oxepin-2(3H)-ylideneacetyl-CoA <=> 3-Oxo-5,6-dehydrosuberyl-CoA semialdehyde. Reaction R09836. No gene is listed for this step.
Step 5: 3-Oxo-5,6-dehydrosuberyl-CoA semialdehyde <=> 3-Oxo-5,6-dehydrosuberyl-CoA. Reaction R09820. No gene is listed for this step.
Step 6: 3-Oxo-5,6-dehydrosuberyl-CoA <=> 5-Carboxy-2-pentenoyl-CoA. 3-Oxo-5,6-dehydrosuberyl-CoA + CoA <=> 5-Carboxy-2-pentenoyl-CoA + Acetyl-CoA (R09839, EC 2.3.1.223). Catalysed by 2-(1,2-epoxy-1,2-dihydrophenyl)acetyl-CoA isomerase: paaG.
Step 7: 5-Carboxy-2-pentenoyl-CoA <=> (3S)-3-Hydroxyadipyl-CoA. 5-Carboxy-2-pentenoyl-CoA + H2O <=> (3S)-3-Hydroxyadipyl-CoA (R06942, EC 4.2.1.17). Catalysed by enoyl-CoA hydratase: paaG (GCM10017556_38300).
Step 8: (3S)-3-Hydroxyadipyl-CoA <=> 3-Oxoadipyl-CoA. (3S)-3-Hydroxyadipyl-CoA + NAD+ <=> 3-Oxoadipyl-CoA + NADH + H+ (R06941, EC 1.1.1.157). Catalysed by 3-hydroxybutyryl-CoA dehydrogenase: paaH (GCM10017556_13600), GCM10017556_13710, GCM10017556_28080, paaH (GCM10017556_52360).
Step 9: 3-Oxoadipyl-CoA <=> Succinyl-CoA. Succinyl-CoA + Acetyl-CoA <=> CoA + 3-Oxoadipyl-CoA (R00829, EC 2.3.1.16, 2.3.1.174). Catalysed by acetyl-CoA acyltransferase: fadA (GCM10017556_24840), fadA (GCM10017556_41650); 3-oxoadipyl-CoA thiolase: GCM10017556_40130.

Semi-phosphorylative Entner-Doudoroff pathway, gluconate => glycerate-3P (module M00308, partly present)
Step 1: D-Gluconic acid <=> 2-Dehydro-3-deoxy-D-gluconate. Reaction R01538. No gene is listed for this step.
Step 2: 2-Dehydro-3-deoxy-D-gluconate <=> 2-Dehydro-3-deoxy-6-phospho-D-gluconate. ATP + 2-Dehydro-3-deoxy-D-gluconate <=> ADP + 2-Dehydro-3-deoxy-6-phospho-D-gluconate (R01541, EC 2.7.1.45). Catalysed by 2-dehydro-3-deoxygluconokinase: GCM10017556_57850.
Step 3: 2-Dehydro-3-deoxy-6-phospho-D-gluconate <=> D-Glyceraldehyde 3-phosphate + Pyruvate (R05605, EC 4.1.2.14). Catalysed by 2-dehydro-3-deoxyphosphogluconate aldolase / (4S)-4-hydroxy-2-oxoglutarate aldolase: eda (GCM10017556_04530), eda (GCM10017556_57840).
Step 4: D-Glyceraldehyde 3-phosphate <=> 3-Phospho-D-glyceroyl phosphate. Reaction R01061 (gapA), as in step 3 of module M00165.
Step 5: 3-Phospho-D-glyceroyl phosphate <=> 3-Phospho-D-glycerate. Reaction R01512 (pgk), as in step 2 of module M00165.

Assimilatory sulfate reduction, sulfate => H2S (module M00176, partly present)
Step 1: Sulfate <=> Adenylyl sulfate. ATP + Sulfate <=> Diphosphate + Adenylyl sulfate (R00529, EC 2.7.7.4). Catalysed by sulfate adenylyltransferase subunit 1: GCM10017556_32250, GCM10017556_33040; sulfate adenylyltransferase subunit 2: GCM10017556_32240, GCM10017556_33030; sulfate adenylyltransferase: GCM10017556_16400.
Step 2: Adenylyl sulfate <=> 3'-Phosphoadenylyl sulfate. Reaction R00509. No gene is listed for this step.
Step 3: 3'-Phosphoadenylyl sulfate <=> Sulfite. Thioredoxin + 3'-Phosphoadenylyl sulfate <=> Thioredoxin disulfide + Sulfite + Adenosine 3',5'-bisphosphate (R02021, EC 1.8.4.8). Catalysed by phosphoadenosine phosphosulfate reductase: cysH (GCM10017556_14980).
Step 4: Sulfite <=> Hydrogen sulfide. Hydrogen sulfide + 6 Oxidized ferredoxin + 3 H2O <=> Sulfite + 6 Reduced ferredoxin + 6 H+ (R00859, EC 1.8.7.1). Catalysed by sulfite reductase (ferredoxin): nirA (GCM10017556_15000).

Further reactions
- Acetyl-CoA <=> Malonyl-CoA. ATP + Acetyl-CoA + HCO3- <=> ADP + Orthophosphate + Malonyl-CoA (R00742, EC 6.4.1.2). Catalysed by acetyl-CoA carboxylase, biotin carboxylase subunit: GCM10017556_26450; acetyl-CoA carboxylase biotin carboxyl carrier protein: GCM10017556_15080; acetyl-CoA/propionyl-CoA/long-chain acyl-CoA carboxylase, biotin carboxylase, biotin carboxyl carrier protein: GCM10017556_33730.
- 3-Hydroxypropionyl-CoA <=> Propenoyl-CoA. 3-Hydroxypropionyl-CoA <=> Propenoyl-CoA + H2O (R03045, EC 4.2.1.17). Catalysed by enoyl-CoA hydratase: paaG.
- Propanoyl-CoA <=> (S)-Methylmalonyl-CoA. ATP + Propanoyl-CoA + HCO3- <=> ADP + Orthophosphate + (S)-Methylmalonyl-CoA (R01859, EC 6.4.1.3). Catalysed by acetyl-CoA/propionyl-CoA/long-chain acyl-CoA carboxylase, biotin carboxylase, biotin carboxyl carrier protein: GCM10017556_33730; propionyl-CoA/long-chain acyl-CoA carboxylase carboxyl transferase subunit: GCM10017556_33890.
- (S)-Methylmalonyl-CoA <=> (R)-Methylmalonyl-CoA. (R)-Methylmalonyl-CoA <=> (S)-Methylmalonyl-CoA (R02765, EC 5.1.99.1). Catalysed by methylmalonyl-CoA/ethylmalonyl-CoA epimerase: mce (GCM10017556_13540).
- (R)-Methylmalonyl-CoA <=> Succinyl-CoA (R00833, EC 5.4.99.2). Catalysed by methylmalonyl-CoA mutase, N-terminal domain: GCM10017556_33560.
- Crotonoyl-CoA <=> (S)-3-Hydroxybutanoyl-CoA. (S)-3-Hydroxybutanoyl-CoA <=> Crotonoyl-CoA + H2O (R03026, EC 4.2.1.17). Catalysed by enoyl-CoA hydratase: paaG.
- Acetoacetyl-CoA <=> Acetyl-CoA. 2 Acetyl-CoA <=> CoA + Acetoacetyl-CoA (R00238, EC 2.3.1.16, 2.3.1.9). Catalysed by acetyl-CoA C-acetyltransferase: GCM10017556_13530, atoB (GCM10017556_27720), GCM10017556_34680; acetyl-CoA acyltransferase: fadA.
- 2-Hydroxymuconate semialdehyde <=> 2-Hydroxymuconate. 2-Hydroxymuconate semialdehyde + NAD+ + H2O <=> 2-Hydroxymuconate + NADH + H+ (R02762, EC 1.2.1.85). Catalysed by aminomuconate-semialdehyde/2-hydroxymuconate-6-semialdehyde dehydrogenase: GCM10017556_52240.
- 2-Hydroxymuconate <=> gamma-Oxalocrotonate (R03966, EC 5.3.2.6). Catalysed by 4-oxalocrotonate tautomerase: GCM10017556_10330, GCM10017556_52260.
- 4-Hydroxy-2-oxopentanoate <=> Pyruvate + Acetaldehyde. Acetaldehyde + Pyruvate <=> 4-Hydroxy-2-oxopentanoate (R00750, EC 4.1.3.39). Catalysed by 4-hydroxy 2-oxovalerate aldolase: GCM10017556_52660.
- 2-Hydroxy-5-methyl-cis,cis-muconic semialdehyde <=> 2-Hydroxy-5-methyl-cis,cis-muconate. 2-Hydroxy-5-methyl-cis,cis-muconic semialdehyde + NAD+ + H2O <=> 2-Hydroxy-5-methyl-cis,cis-muconate + NADH + H+ (R05353, EC 1.2.1.85). Catalysed by aminomuconate-semialdehyde/2-hydroxymuconate-6-semialdehyde dehydrogenase: GCM10017556_52240.
- 2-Hydroxy-5-methyl-cis,cis-muconate <=> 2-Oxo-5-methyl-cis-muconate (R05389, EC 5.3.2.6). Catalysed by 4-oxalocrotonate tautomerase: GCM10017556_10330, GCM10017556_52260.
- (2S)-Ethylmalonyl-CoA <=> (2R)-Ethylmalonyl-CoA (R09979, EC 5.1.99.1). Catalysed by methylmalonyl-CoA/ethylmalonyl-CoA epimerase: mce.
- (2R)-Ethylmalonyl-CoA <=> (2S)-Methylsuccinyl-CoA (R09292, EC 5.4.99.63). Catalysed by ethylmalonyl-CoA mutase: GCM10017556_13680.
- Oxaloacetate + Acetyl-CoA <=> Citrate. Citrate + CoA <=> Acetyl-CoA + H2O + Oxaloacetate (R00351, EC 2.3.3.1). Catalysed by citrate synthase: GCM10017556_30850, gltA (GCM10017556_48460).
- Isocitrate <=> Oxalosuccinate. Isocitrate + NADP+ <=> Oxalosuccinate + NADPH + H+ (R01899, EC 1.1.1.42). Catalysed by isocitrate dehydrogenase: icd.
- Oxalosuccinate <=> 2-Oxoglutarate. Oxalosuccinate <=> 2-Oxoglutarate + CO2 (R00268, EC 1.1.1.42). Catalysed by isocitrate dehydrogenase: icd.
- 2-Oxoglutarate <=> L-Glutamate. L-Glutamate + NADP+ + H2O <=> 2-Oxoglutarate + Ammonia + NADPH + H+ (R00248, EC 1.4.1.13, 1.4.1.4). Catalysed by glutamate dehydrogenase (NADP+): GCM10017556_07220; glutamate synthase (NADPH) large chain: GCM10017556_06430; glutamate synthase (NADPH) small chain: GCM10017556_06420.
- 5-Oxopentanoate <=> Glutarate. 5-Oxopentanoate + NAD+ + H2O <=> Glutarate + NADH + H+ (R02401, EC 1.2.1.20). Catalysed by succinate-semialdehyde dehydrogenase / glutarate-semialdehyde dehydrogenase: gabD3 (GCM10017556_01610), GCM10017556_01700, GCM10017556_13620, GCM10017556_44680.
- Glutaryl-CoA <=> Crotonoyl-CoA. Glutaryl-CoA + Electron-transferring flavoprotein <=> Crotonoyl-CoA + Reduced electron-transferring flavoprotein + CO2 (R02488, EC 1.3.8.6). Catalysed by glutaryl-CoA dehydrogenase: GCM10017556_10230, GCM10017556_30910.
- Glycine <=> L-Serine. 5,10-Methylenetetrahydrofolate + Glycine + H2O <=> Tetrahydrofolate + L-Serine (R00945, EC 2.1.2.1). Catalysed by glycine hydroxymethyltransferase: glyA (GCM10017556_13860), GCM10017556_50610, glyA (GCM10017556_53960).
- D-Glycerate <=> 2-Phospho-D-glycerate. D-Glycerate + ATP <=> 2-Phospho-D-glycerate + ADP (R08572, EC 2.7.1.165). Catalysed by glycerate 2-kinase: glxK (GCM10017556_08030).
- 2-Phospho-D-glycerate <=> Phosphoenolpyruvate. 2-Phospho-D-glycerate <=> Phosphoenolpyruvate + H2O (R00658, EC 4.2.1.11). Catalysed by enolase 1/2/3: eno1 (GCM10017556_34320).
- trans-Cinnamate <=> cis-3-(3-Carboxyethenyl)-3,5-cyclohexadiene-1,2-diol. trans-Cinnamate + Oxygen + NADH + H+ <=> cis-3-(3-Carboxyethenyl)-3,5-cyclohexadiene-1,2-diol + NAD+ (R06783, EC 1.14.12.19). Catalysed by 3-phenylpropionate/trans-cinnamate dioxygenase ferredoxin component: GCM10017556_05370.
- trans-3-Hydroxycinnamate <=> trans-2,3-Dihydroxycinnamate. trans-3-Hydroxycinnamate + Oxygen + NADH + H+ <=> trans-2,3-Dihydroxycinnamate + H2O + NAD+ (R06787, EC 1.14.13.127). Catalysed by 3-(3-hydroxy-phenyl)propionate hydroxylase: mhpA (GCM10017556_57430).
- Acetate <=> Acetyl-CoA. ATP + Acetate + CoA <=> AMP + Diphosphate + Acetyl-CoA (R00235, EC 6.2.1.1). Catalysed by acetyl-CoA synthetase: acsA (GCM10017556_29940).
- 10-Formyltetrahydrofolate <=> 5,10-Methenyltetrahydrofolate. 5,10-Methenyltetrahydrofolate + H2O <=> 10-Formyltetrahydrofolate + H+ (R01655, EC 3.5.4.9). Catalysed by methylenetetrahydrofolate dehydrogenase (NADP+) / methenyltetrahydrofolate cyclohydrolase: folD (GCM10017556_16450), folD (GCM10017556_25680).
- 5,10-Methenyltetrahydrofolate <=> 5,10-Methylenetetrahydrofolate. 5,10-Methylenetetrahydrofolate + NADP+ <=> 5,10-Methenyltetrahydrofolate + NADPH (R01220, EC 1.5.1.5). Catalysed by methylenetetrahydrofolate dehydrogenase (NADP+) / methenyltetrahydrofolate cyclohydrolase: folD.
- 5,10-Methylenetetrahydrofolate <=> 5-Methyltetrahydrofolate. 5-Methyltetrahydrofolate + NAD+ <=> 5,10-Methylenetetrahydrofolate + NADH + H+ (R07168, EC 1.5.1.54). Catalysed by methylenetetrahydrofolate reductase (NADH): GCM10017556_07350.
- Cadaverine <=> 5-Aminopentanal. Cadaverine + 2-Oxoglutarate <=> 5-Aminopentanal + L-Glutamate (R12214, EC 2.6.1.82). Catalysed by putrescine aminotransferase: GCM10017556_00120, GCM10017556_43200, GCM10017556_58920.
- Maleic acid <=> Fumarate (R01087, EC 5.2.1.1). Catalysed by maleate isomerase: GCM10017556_45340.
- (2R)-O-Phospho-3-sulfolactate <=> (2R)-3-Sulfolactate. (2R)-O-Phospho-3-sulfolactate + H2O <=> (2R)-3-Sulfolactate + Orthophosphate (R05789, EC 3.1.3.71). Catalysed by 2-phosphosulfolactate phosphatase: GCM10017556_27940.
- (2R)-3-Sulfolactate <=> 3-Sulfopyruvate. (2R)-3-Sulfolactate + NAD+ <=> 3-Sulfopyruvate + NADH + H+ (R07136, EC 1.1.1.37). Catalysed by malate dehydrogenase: mdh.
- D-Galactonate <=> 2-Dehydro-3-deoxy-D-galactonate. D-Galactonate <=> 2-Dehydro-3-deoxy-D-galactonate + H2O (R03033, EC 4.2.1.6). Catalysed by galactonate dehydratase: dgoA (GCM10017556_42940), GCM10017556_53380.
- L-Aspartate <=> 4-Phospho-L-aspartate. ATP + L-Aspartate <=> ADP + 4-Phospho-L-aspartate (R00480, EC 2.7.2.4). Catalysed by aspartate kinase: GCM10017556_11910, GCM10017556_22070.
- 4-Phospho-L-aspartate <=> L-Aspartate 4-semialdehyde. L-Aspartate 4-semialdehyde + Orthophosphate + NADP+ <=> 4-Phospho-L-aspartate + NADPH + H+ (R02291, EC 1.2.1.11). Catalysed by aspartate-semialdehyde dehydrogenase: asd (GCM10017556_12860), asd (GCM10017556_22060).
- L-Ribulose 5-phosphate <=> D-Xylulose 5-phosphate (R05850, EC 5.1.3.4). Catalysed by L-ribulose-5-phosphate 4-epimerase: araD (GCM10017556_57340).
- D-Galacturonate <=> D-Tagaturonate (R01983, EC 5.3.1.12). Catalysed by glucuronate isomerase: uxaC (GCM10017556_57930).
- D-Fructose 6-phosphate <=> D-Fructose 1,6-bisphosphate. ATP + D-Fructose 6-phosphate <=> ADP + D-Fructose 1,6-bisphosphate (R00756, EC 2.7.1.11). Catalysed by 6-phosphofructokinase 2: GCM10017556_04510; ATP-dependent phosphofructokinase / diphosphate-dependent phosphofructokinase: pfk (GCM10017556_07550).
- 2-Oxo-2,3-dihydrofuran-5-acetate <=> 3-Oxoadipate. 2-Oxo-2,3-dihydrofuran-5-acetate + H2O <=> 3-Oxoadipate (R02991, EC 3.1.1.24). Catalysed by 3-oxoadipate enol-lactonase: GCM10017556_19480.
- (Z)-But-2-ene-1,2,3-tricarboxylate <=> (2S,3R)-3-Hydroxybutane-1,2,3-tricarboxylate. (2S,3R)-3-Hydroxybutane-1,2,3-tricarboxylate <=> (Z)-But-2-ene-1,2,3-tricarboxylate + H2O (R04425, EC 4.2.1.99). Catalysed by aconitate hydratase A / 2-methylisocitrate dehydratase: GCM10017556_04900.
- Acetaldehyde <=> Acetate. Acetaldehyde + NAD+ + H2O <=> Acetate + NADH + H+ (R00710, EC 1.2.1.3). Catalysed by aldehyde dehydrogenase (NAD+): GCM10017556_33440, GCM10017556_51350.
- Acetaldehyde <=> Acetate. Acetaldehyde + NADP+ + H2O <=> Acetate + NADPH + H+ (R00711, EC 1.2.1.-). Catalysed by aldehyde dehydrogenase: GCM10017556_35330.
- Glycolate <=> Glyoxylate. Glycolate + Oxygen <=> Glyoxylate + Hydrogen peroxide (R00475, EC 1.1.3.15). Catalysed by glycolate dehydrogenase FAD-linked subunit: GCM10017556_19970; glycolate dehydrogenase FAD-binding subunit: GCM10017556_28970.
